1017.4 (emmamglass/Bacterial_Pathogens_GENRE_Database): Benzoate degradation
Organism: Capnocytophaga gingivalis
5 reactions and 4 genes.
The model file names no subsystems; reactions are grouped by the subsystem or pathway that their identifiers have in BiGG, VMH, KEGG or MetaCyc, so a group may be only a fragment of its pathway.
Identifiers like sdj:NCTC13534_00262 are KEGG genes, often of other species, which seem to stand in for this genome's matching genes.

- Catechol + O2 -> 2-Hydroxymuconic semialdehyde + H+ in the cytosol. Catechol:oxygen 2,3-oxidoreductase(decyclizing) (EC 1.13.11.2), encoded by sdj:NCTC13534_00262.
- H2O + 2-Hydroxymuconic semialdehyde -> Formate + H+ + Oxopent-4-enoate in the cytosol. 2-Hydroxymuconate-Semialdehyde Formylhydrolase (EC 3.7.1.9), encoded by nre:BES08_18550.
- 3-Sulfocatechol + H2O + O2 -> 2-Hydroxymuconate + 2 H+ + Sulfite in the cytosol. 2,3-dihydroxybenzenesulfonate 2,3-dioxygenase (EC 1.13.11.2), encoded by sdj:NCTC13534_00262.
- 4-Carboxymuconolactone + H+ -> 3-oxoadipate-enol-lactone + CO2 in the cytosol. 4-Carboxymuconolactone carboxy-lyase (EC 4.1.1.44), encoded by fad:CDH04_06500.
- 4-Carboxy-4-hydroxy-2-oxoadipate <-> 4-Oxalomesaconate + H2O in the cytosol. 2-Hydroxy-4-oxobutane-1,2,4-tricarboxylate 2,3-hydro-lyase (EC 4.2.1.83), encoded by paej:H70737_19345.